One subsystem of Path2Models BMID000000142000, a genome-scale metabolic model of Lactobacillus ruminis (strain ATCC 27782 / RF3): 18 reactions and 9 genes.
The model assigns no subsystems; reactions are grouped by the KEGG pathway of their KEGG reaction, so a group may be only a fragment of its pathway. Arrows are two-way because the pipeline did not curate directions.

1. Succinate-semialdehyde:NAD+ oxidoreductase, EC 1.2.1.16, 1.2.1.24
   2 H(+) + NADH(2-) + succinate(2-) ⇌ 4-oxobutanoate + H2O + NAD(+)  (intracellular)
   Genes: LRC_RS08885 [LRC_17170]

2. butanal:NAD+ oxidoreductase (CoA-acylating), EC 1.2.1.10, 1.2.1.57
   H(+) + NADH(2-) + butanoyl-CoA ⇌ butanal + CoA + NAD(+)  (intracellular)
   Genes: adhE [LRC_17730]

3. R03545, EC 1.1.1.-
   H(+) + butanal + NADPH ⇌ butan-1-ol + NADP(+)  (intracellular)
   Genes: MetaCyc_GJVX_1843_MONOMER

4. Succinate-semialdehyde:NADP+ oxidoreductase, EC 1.2.1.16, 1.2.1.79
   2 H(+) + succinate(2-) + NADPH ⇌ 4-oxobutanoate + H2O + NADP(+)  (intracellular)
   Genes: LRC_RS08885 [LRC_17170]

5. butanal:NADP+ oxidoreductase (CoA-acylating), EC 1.2.1.10, 1.2.1.57
   H(+) + butanoyl-CoA + NADPH ⇌ butanal + CoA + NADP(+)  (intracellular)
   Genes: MetaCyc_GJVX_1843_MONOMER

6. 4-aminobutanoate:2-oxoglutarate aminotransferase, EC 2.6.1.19
   4-oxobutanoate + L-glutamate ⇌ 4-aminobutanoate + 2-oxoglutarate  (intracellular)
   Genes: LRC_RS08890 [LRC_17180] or MetaCyc_GJVX_1792_MONOMER

7. 4-aminobutyrate transaminase (pyruvate dependent), EC 2.6.1.-, 2.6.1.96
   4-oxobutanoate + L-alanine zwitterion ⇌ 4-aminobutanoate + pyruvate  (intracellular)
   Genes: LRC_RS08890 [LRC_17180]

8. Acetyl-CoA:formate C-acetyltransferase, EC 1.97.1.4, 2.3.1.54
   CoA + pyruvate ⇌ acetyl-CoA(4-) + formate  (intracellular)
   Genes: pflB [LRC_00330] or MetaCyc_GJVX_33_MONOMER

9. acetyl-CoA:acetoacetyl-CoA C-acetyltransferase (thioester-hydrolysing, carboxymethyl-forming), EC 2.3.3.10, 4.1.3.5
   H(+) + CoA + (3S)-3-hydroxy-3-methylglutaryl-CoA(5-) ⇌ acetoacetyl-CoA(4-) + H2O + acetyl-CoA(4-)  (intracellular)
   Genes: LRC_RS05545 [LRC_10510]

10. pyruvate:ferredoxin 2-oxidoreductase (CoA-acetylating), EC 1.2.7.-, 1.2.7.1
   H(+) + CO(2) + reduced ferredoxin + acetyl-CoA(4-) ⇌ CoA + oxidized ferredoxin + pyruvate  (intracellular)
   Genes: pflB [LRC_00330]

11. acetyl-CoA: 4-hydroxybutanoate CoA transferase, EC 2.8.3.-
   acetyl-CoA(4-) + 4-hydroxybutyrate ⇌ 4-hydroxybutyryl-CoA(4-) + acetate  (intracellular)

12. 4-hydroxybutanoyl-CoA hydro-lyase, EC 4.2.1.120
   H2O + vinylacetyl-CoA(4-) ⇌ 4-hydroxybutyryl-CoA(4-)  (intracellular)

13. Butanoyl-CoA:acetate CoA-transferase, EC 2.8.3.8
   acetyl-CoA(4-) + butyrate ⇌ butanoyl-CoA + acetate  (intracellular)

14. 4-Hydroxybutanoate:NAD+ oxidoreductase, EC 1.1.1.61
   H(+) + NADH(2-) + 4-oxobutanoate ⇌ 4-hydroxybutyrate + NAD(+)  (intracellular)

15. Succinate:ubiquinone oxidoreductase, EC 1.3.5.1
   succinate(2-) + Ubiquinone ⇌ Ubiquinol + fumarate(2-)  (intracellular)
   Genes: LRC_RS01705 [LRC_03210]

16. R03937, EC 4.2.1.-
   4 H(+) + H2O + trans-glutaconyl-CoA ⇌ 3 H(+) + 2-Hydroxyglutaryl-CoA  (intracellular)

17. Glutaconyl-1-CoA carboxy-lyase, EC 1.3.8.6, 4.1.1.70
   H(+) + trans-glutaconyl-CoA ⇌ CO(2) + crotonoyl-CoA(4-)  (intracellular)

18. Vinylacetyl-CoA delta3-delta2-isomerase, EC 5.3.3.3
   crotonoyl-CoA(4-) ⇌ vinylacetyl-CoA(4-)  (intracellular)

Subsystem: Butanoate metabolism